Pathway: Biosynthesis of unsaturated fatty acids - Psychrobacter sp. KFRI-CH2-11
KEGG pathway psyk01040
Organism: Psychrobacter sp. KFRI-CH2-11 (Prokaryotes > Bacteria > other Gammaproteobacteria > Psychrobacter)
Projected from a reference pathway through KEGG orthologs, so not all of it need apply to this organism.
Class: Metabolism > Lipid metabolism

Reactions:
Palmitoyl-CoA => Hexadecanoic acid. Palmitoyl-CoA + H2O <=> CoA + Hexadecanoic acid (R01274, EC 3.1.2.2, 3.1.2.20, 3.1.2.-). Catalysed by acyl-CoA thioesterase I: AADH33_00345; acyl-CoA thioesterase II: AADH33_01100.
Stearoyl-CoA => Oleoyl-CoA. Stearoyl-CoA + 2 Ferrocytochrome b5 + Oxygen + 2 H+ <=> Oleoyl-CoA + 2 Ferricytochrome b5 + 2 H2O (R02222, EC 1.14.19.1). Catalysed by stearoyl-CoA desaturase (Delta-9 desaturase): AADH33_07845.
Palmitoyl-CoA => Palmitoleoyl-CoA. Palmitoyl-CoA + 2 Ferrocytochrome b5 + Oxygen + 2 H+ <=> Palmitoleoyl-CoA + 2 Ferricytochrome b5 + 2 H2O (R12173, EC 1.14.19.1). Catalysed by stearoyl-CoA desaturase (Delta-9 desaturase): AADH33_07845.
